One subsystem of AGORA2 Bacillus atrophaeus BACI051 N, a genome-scale metabolic model of Bacillus atrophaeus BACI051 N, version 2.01: 14 reactions and 30 genes.

1. Acetyl Coenzyme A C-Acetyltransferase, EC 2.3.1.9
   2 Acetyl-CoA <-> Acetoacetyl-CoA + Coenzyme A  (cytosol)
   Genes: BAC51N_RS10775 or BAC51N_RS07620 or (AAHT65_RS02290 or BAC51N_RS07620 or WP_003325490.1)

2. anthranilate synthase, EC 4.1.3.27
   chorismate + L-glutamine -> anthranilate + L-glutamate + proton + Pyruvate  (cytosol)
   Genes: 876283.3.2796_2.peg or 876283.3.3958_1.peg

3. anthranilate phosphoribosyltransferase, EC 2.4.2.18
   anthranilate + 5-Phospho-alpha-D-ribose 1-diphosphate -> Diphosphate + N-(5-Phospho-D-ribosyl)anthranilate  (cytosol)
   Genes: 876283.3.1630_5.peg or 876283.3.3959_5.peg

4. phosphoribosylanthranilate isomerase, EC 5.3.1.24
   N-(5-Phospho-D-ribosyl)anthranilate <-> 1-(2-Carboxyphenylamino)-1-deoxy-D-ribulose 5-phosphate  (cytosol)
   Genes: 876283.3.3961_6.peg

5. indole-3-glycerol-phosphate synthase, EC 4.1.1.48
   1-(2-Carboxyphenylamino)-1-deoxy-D-ribulose 5-phosphate + proton -> C-(3-Indolyl)-glycerol 3-phosphate + Carbon dioxide + Water  (cytosol)
   Genes: 876283.3.3960_9.peg

6. tryptophan synthase (indoleglycerol phosphate), EC 4.2.1.20
   C-(3-Indolyl)-glycerol 3-phosphate + L-serine -> Glyceraldehyde 3-phosphate + Water + L-tryptophan  (cytosol)
   Genes: 876283.3.3962_11.peg or 876283.3.3963_10.peg

7. (1S,2R)-1-C-(indol-3-yl)glycerol 3-phosphate, EC 4.2.1.20
   C-(3-Indolyl)-glycerol 3-phosphate <-> Glyceraldehyde 3-phosphate + Indole  (cytosol)
   Genes: (BAC51N_RS18935 and BAC51N_RS18940) or BAC51N_RS06345

8. tryptophan synthase (indole), EC 4.2.1.122, 4.2.1.20
   Indole + L-serine -> Water + L-tryptophan  (cytosol)
   Genes: (BAC51N_RS18940 and BAC51N_RS18935) or BAC51N_RS06345

9. anthranilate synthase 2, EC 4.1.3.27
   chorismate + Ammonium -> anthranilate + Water + proton + Pyruvate  (cytosol)
   Genes: (BAC51N_RS18915 and BAC51N_RS13235) or (WP_003325496.1 or BAC51N_RS10800)

10. 5-(2-Formylethyl)-4,6-dihydroxypicolinate: NADP+ Oxidoreductase
   5-(beta-Formylethyl)-4,6-dihydroxypicolinate + Water + Nicotinamide adenine dinucleotide phosphate <-> 5-(beta-Carboxyethyl)-4,6-dihydroxypicolinate + 2 proton + Nicotinamide adenine dinucleotide phosphate - reduced  (cytosol)
   Genes: BAC51N_RS01885 or WP_003328886.1

11. 5-(2-Formylethyl)-4,6-dihydroxypicolinate: NAD+ Oxidoreductase
   5-(beta-Formylethyl)-4,6-dihydroxypicolinate + Water + Nicotinamide adenine dinucleotide <-> 5-(beta-Carboxyethyl)-4,6-dihydroxypicolinate + 2 proton + Nicotinamide adenine dinucleotide - reduced  (cytosol)
   Genes: WP_003328886.1 or BAC51N_RS01885

12. 3-Hydroxy-L-glutamate 1-carboxy-lyase
   3-Hydroxy-L-glutamate + proton <-> 4-Amino-3-hydroxybutanoate + Carbon dioxide  (cytosol)
   Genes: WP_003326955.1 or BAC51N_RS19000 or WP_013390580.1 or BAC51N_RS07425

13. Catalase, EC 1.11.1.6
   2 3-hydroxyanthranilate + 4 O2 -> Cinnavalininate + 2 Hydrogen peroxide + 4 proton + 2 superoxide  (cytosol)
   Genes: BAC51N_RS11575 or AAHT65_RS19515 or BAC51N_RS14290 or WP_035174311.1

14. Picolinic Acid Decarboxylase, EC 4.1.1.45
   cis,cis-2-amino-3-(3-oxoprop-1-enyl)but-2-enedioate + proton -> 2-aminomuconate 6-semialdehyde(1-) + Carbon dioxide  (cytosol)
   Genes: WP_003324953.1

Subsystem: Tryptophan metabolism